One subsystem of iEint (maureencarey/paradigm), a genome-scale metabolic model of an organism or community that the file does not name: 3 reactions.
The model file names no subsystems; reactions are grouped by the subsystem or pathway that their identifiers have in BiGG, VMH, KEGG or MetaCyc, so a group may be only a fragment of its pathway.

reaction | equation | compartment | EC | gene rule | PMID
UDP N acetylglucosamine diphosphorylase | N-Acetyl-D-glucosamine 1-phosphate + H+ + UTP → Diphosphate + UDP-N-acetyl-D-galactosamine | cytoplasm | 2.7.7.23 | - | -
Chitin synthase | UDP-N-acetyl-D-galactosamine → Chitin monomer + H+ + UDP | cytoplasm | - | - | -
Glutamate synthase  NADH2 | 2-Oxoglutarate + L-Glutamine + H+ + NADH → 2 L-Glutamate + NAD+ | cytoplasm | 1.4.1.14 | - | -

Subsystem: Glutamate metabolism